A KEGG organism pathway
Organism: Wolbachia endosymbiont of Liriomyza huidobrensis wLhui (Prokaryotes > Bacteria > Alphaproteobacteria > Rickettsiales)
Projected from a reference pathway through KEGG orthologs, so not all of it need apply to this organism.
Only part of this genome's gene assignments is listed here.

## Reactions
  L-Glutamate => gamma-L-Glutamyl-L-cysteine. ATP + L-Glutamate + L-Cysteine <=> ADP + Orthophosphate + gamma-L-Glutamyl-L-cysteine (R00894, EC 6.3.2.2). Catalysed by glutamate---cysteine ligase: gshA (ACFDSB_04355).

This pathway is Glutathione metabolism - Wolbachia endosymbiont of Liriomyza huidobrensis wLhui.
KEGG pathway wenl00480
Class: Metabolism > Metabolism of other amino acids
